Reactions with no subsystem in Komagataella phaffii GS115 (part 27 of 128)
Subsystem of modelPP_Inulinase (edkerk/pcSecYeastSpecies), a genome-scale metabolic model of Komagataella phaffii GS115. It holds 18092 reactions and 849 genes.

4532. PAS chr1-3 0156 OG M1 M8 GLNG Golgi N linked glycosylation III sec MPoLII complex (PAS_chr1-3_0156_GLNG_Golgi_N_linked_glycosylation_III_sec_MPoLII_complex)
   6 GDP-D-mannose + PAS_chr1-3_0156_OG_M1_M8_GNG_G2 → 6 GDP + PAS_chr1-3_0156_OG_M1_M8_GNG_G3  (Golgi)

4533. PAS chr1-3 0156 OG M1 M8 GLNG Golgi N linked glycosylation II sec Mnn2pA complex (PAS_chr1-3_0156_GLNG_Golgi_N_linked_glycosylation_II_sec_Mnn2pA_complex)
   0.2 GDP-D-mannose + PAS_chr1-3_0156_OG_M1_M8_GNG_G3 → 0.2 GDP + PAS_chr1-3_0156_OG_M1_M8_GNG_G4  (Golgi)

4534. PAS chr1-3 0156 OG M1 M8 GNG G4 GLOG Golgi O linked manosylation I sec KTR complex (PAS_chr1-3_0156_GLOG_Golgi_O_linked_manosylation_I_sec_KTR_complex)
   4 GDP-D-mannose + PAS_chr1-3_0156_OG_M1_M8_GNG_G4 → 4 GDP + PAS_chr1-3_0156_OG_M1_M8_GNG_G4_GOG_G1  (Golgi)

4535. PAS_chr1-3_0156_OG_M1_M8_GNG_G4_GOG_G1 Mature (PAS_chr1-3_0156_Mature)
   PAS_chr1-3_0156_OG_M1_M8_GNG_G4_GOG_G1 → PAS_chr1-3_0156_OG_M1_M8_GNG_G4_GOG_G1_mature  (Golgi)

4536. PAS chr1-3 0156 OG M1 M8 GLNG Golgi N linked glycosylation II sec Mnn2pB complex (PAS_chr1-3_0156_GLNG_Golgi_N_linked_glycosylation_II_sec_Mnn2pB_complex)
   0.2 GDP-D-mannose + PAS_chr1-3_0156_OG_M1_M8_GNG_G3 → 0.2 GDP + PAS_chr1-3_0156_OG_M1_M8_GNG_G4  (Golgi)

4537. PAS chr1-3 0156 OG M1 M8 GLNG Golgi N linked glycosylation II sec Mnn2pC complex (PAS_chr1-3_0156_GLNG_Golgi_N_linked_glycosylation_II_sec_Mnn2pC_complex)
   0.2 GDP-D-mannose + PAS_chr1-3_0156_OG_M1_M8_GNG_G3 → 0.2 GDP + PAS_chr1-3_0156_OG_M1_M8_GNG_G4  (Golgi)

4538. PAS_chr1-3_0185 folding into m (PAS_chr1-3_0185_folding_m)
   PAS_chr1-3_0185_peptide → PAS_chr1-3_0185_folding  (mitochondrion)

4539. PAS_chr1-3_0185 Misfolding (PAS_chr1-3_0185_misfold_m)
   PAS_chr1-3_0185_folding → PAS_chr1-3_0185_misfolding  (mitochondrion)

4540. PAS_chr1-3_0185 Misfolding (PAS_chr1-3_0185_degradation_misfolding_m)
   PAS_chr1-3_0185_misfolding → PAS_chr1-3_0185_subunit  (mitochondrion)

4541. PAS_chr1-3_0190 folding into m (PAS_chr1-3_0190_folding_m)
   PAS_chr1-3_0190_peptide → PAS_chr1-3_0190_folding  (mitochondrion)

4542. PAS_chr1-3_0190 Misfolding (PAS_chr1-3_0190_misfold_m)
   PAS_chr1-3_0190_folding → PAS_chr1-3_0190_misfolding  (mitochondrion)

4543. PAS_chr1-3_0190 Misfolding (PAS_chr1-3_0190_degradation_misfolding_m)
   PAS_chr1-3_0190_misfolding → PAS_chr1-3_0190_subunit  (mitochondrion)

4544. PAS_chr1-3_0194 folding into m (PAS_chr1-3_0194_folding_m)
   PAS_chr1-3_0194_peptide → PAS_chr1-3_0194_folding  (mitochondrion)

4545. PAS_chr1-3_0194 Misfolding (PAS_chr1-3_0194_misfold_m)
   PAS_chr1-3_0194_folding → PAS_chr1-3_0194_misfolding  (mitochondrion)

4546. PAS_chr1-3_0194 Misfolding (PAS_chr1-3_0194_degradation_misfolding_m)
   PAS_chr1-3_0194_misfolding → PAS_chr1-3_0194_subunit  (mitochondrion)

4547. PAS_chr1-3_0206 folding into vm (PAS_chr1-3_0206_folding_vm)
   PAS_chr1-3_0206_peptide → PAS_chr1-3_0206_folding  (vacuolar membrane)

4548. PAS_chr1-3_0206 Misfolding (PAS_chr1-3_0206_misfold_vm)
   PAS_chr1-3_0206_folding → PAS_chr1-3_0206_misfolding  (vacuolar membrane)

4549. PAS_chr1-3_0206 Misfolding (PAS_chr1-3_0206_degradation_misfolding_vm)
   PAS_chr1-3_0206_misfolding → PAS_chr1-3_0206_subunit  (vacuolar membrane)

4550. PAS_chr1-3_0210 folding into m (PAS_chr1-3_0210_folding_m)
   PAS_chr1-3_0210_peptide → PAS_chr1-3_0210_folding  (mitochondrion)

4551. PAS_chr1-3_0210 Misfolding (PAS_chr1-3_0210_misfold_m)
   PAS_chr1-3_0210_folding → PAS_chr1-3_0210_misfolding  (mitochondrion)

4552. PAS_chr1-3_0210 Misfolding (PAS_chr1-3_0210_degradation_misfolding_m)
   PAS_chr1-3_0210_misfolding → PAS_chr1-3_0210_subunit  (mitochondrion)

4553. PAS_chr1-3_0212_degradation_misfolding_c
   PAS_chr1-3_0212_misfolding → PAS_chr1-3_0212_subunit  (cytoplasm)

4554. r_PAS_chr1-3_0212_subunit_degradation
   608 H2O + 608 ATP + PAS_chr1-3_0212_subunit → 608 H+ + 608 Phosphate + 21 L-Glutamine + 24 L-Glutamate + 608 ADP + 13 L-Methionine + 27 L-Serine + 28 L-Alanine + 28 L-Aspartate + 21 Glycine + 18 L-Asparagine + 21 L-Arginine + 9 L-Tryptophan + 21 L-Phenylalanine + 28 L-Lysine + 19 L-Tyrosine + 34 L-Threonine + 6 L-Cysteine + 43 L-Leucine + 16 L-Histidine + 37 L-Valine + 26 L-Proline + 29 L-Isoleucine  (cytoplasm)

4555. PAS chr1-3 0212 OG M1 GLOG Golgi O linked manosylation I sec KTR complex (PAS_chr1-3_0212_GLOG_Golgi_O_linked_manosylation_I_sec_KTR_complex)
   2 GDP-D-mannose + PAS_chr1-3_0212_OG_M1 → 2 GDP + PAS_chr1-3_0212_OG_M1_GOG_G1  (Golgi)

4556. PAS_chr1-3_0212_OG_M1_GOG_G1 Mature (PAS_chr1-3_0212_Mature)
   PAS_chr1-3_0212_OG_M1_GOG_G1 → PAS_chr1-3_0212_OG_M1_GOG_G1_mature  (Golgi)

4557. PAS chr1-3 0218 ERAD misfold sec Kar2p complex (PAS_chr1-3_0218_misfold_ERAD_sec_Kar2p_complex)
   9 ATP + 9 H2O + PAS_chr1-3_0218 → 9 ADP + 9 Phosphate + 9 H+ + PAS_chr1-3_0218_misf  (endoplasmic reticulum)

4558. PAS_chr1-3_0218_ERAD2B
   PAS_chr1-3_0218_misf → PAS_chr1-3_0218_misf_G1  (endoplasmic reticulum)

4559. PAS_chr1-3_0218_ER no real function3 (PAS_chr1-3_0218_ERAD3B)
   PAS_chr1-3_0218_misf_G1 → PAS_chr1-3_0218_misf_G2  (endoplasmic reticulum)

4560. PAS_chr1-3_0218_ER no real function4 (PAS_chr1-3_0218_ERAD4B)
   PAS_chr1-3_0218_misf_G2 → PAS_chr1-3_0218_misf_G3  (endoplasmic reticulum)

4561. PAS chr1-3 0218 GPImisfoldII (PAS_chr1-3_0218_ERAD5B)
   PAS_chr1-3_0218_misf_G3 → PAS_chr1-3_0218_misf_G4  (endoplasmic reticulum)

4562. PAS chr1-3 0218 sec Ubc6p Ubc7p Hrd1p Hrd3p Der1p complex (PAS_chr1-3_0218_ERADM_sec_Ubc6p_Ubc7p_Hrd1p_Hrd3p_Der1p_complex)
   PAS_chr1-3_0218_misf_G4 → PAS_chr1-3_0218_misf_G5  (endoplasmic reticulum)

4563. PAS_chr1-3_0218_ERADM2_sec_Ubc6p_Ubc7p_Doa10p_complex
   PAS_chr1-3_0218_misf_G4 → PAS_chr1-3_0218_misf_G5  (endoplasmic reticulum)

4564. PAS_chr1-3_0218_cycle_accumulation
   PAS_chr1-3_0218_misf → PAS_chr1-3_0218_misf2  (endoplasmic reticulum)

4565. PAS chr1-3 0218 cycle accumulation sec acc kar2p complex (PAS_chr1-3_0218_cycle_accumulation_sec_acc_Kar2p_complex)
   90 ATP + 90 H2O + PAS_chr1-3_0218_misf2 → 90 ADP + 90 Phosphate + 90 H+ + PAS_chr1-3_0218_misfolding_acc  (endoplasmic reticulum)

4566. PAS chr1-3 0218 ERAD sec Dsk2p Rad23p Uba1p complex (PAS_chr1-3_0218_ERAD7C_sec_Dsk2p_Rad23p_Uba1p_complex)
   PAS_chr1-3_0218_misf_G6 → PAS_chr1-3_0218_misfolding  (cytoplasm)

4567. PAS_chr1-3_0218_degradation_misfolding_c
   PAS_chr1-3_0218_misfolding → PAS_chr1-3_0218_subunit  (cytoplasm)

4568. r_PAS_chr1-3_0218_subunit_degradation
   447 H2O + 447 ATP + PAS_chr1-3_0218_subunit → 447 H+ + 447 Phosphate + 9 L-Glutamine + 14 L-Glutamate + 447 ADP + 9 L-Methionine + 29 L-Serine + 17 L-Alanine + 28 L-Aspartate + 15 Glycine + 17 L-Asparagine + 17 L-Arginine + 7 L-Tryptophan + 18 L-Phenylalanine + 24 L-Lysine + 16 L-Tyrosine + 14 L-Threonine + 3 L-Cysteine + 29 L-Leucine + 8 L-Histidine + 17 L-Valine + 18 L-Proline + 36 L-Isoleucine  (cytoplasm)

4569. PAS_chr1-3_0218_COPII_TransM_ERGL1B_sec_Sec12p_Sar1p_Sec23p_Sec24p_Bet1p_Bos1p_complex Pre budding complex forming for soluble proteins (PAS_chr1-3_0218_COPII_TransM_ERGL1B_sec_Sec12p_Sar1p_Sec23p_Sec24p_Bet1p_Bos1p_complex)
   H2O + GTP + PAS_chr1-3_0218 → Phosphate + H+ + GDP + PAS_chr1-3_0218_COP_coated  (endoplasmic reticulum)

4570. PAS_chr1-3_0218_COPII_TransM_ERGL1B_sec_Sec12p_Sar1p_Shl23p_Lst1p_Bet1p_Bos1p_complex Pre budding complex forming for soluble proteins (PAS_chr1-3_0218_COPII_TransM_ERGL1B_sec_Sec12p_Sar1p_Shl23p_Lst1p_Bet1p_Bos1p_complex)
   H2O + GTP + PAS_chr1-3_0218 → Phosphate + H+ + GDP + PAS_chr1-3_0218_COP_coated  (endoplasmic reticulum)

4571. PAS_chr1-3_0218 Mature (PAS_chr1-3_0218_Mature)
   PAS_chr1-3_0218 → PAS_chr1-3_0218_mature  (Golgi)

4572. PAS_chr1-3_0220 folding into m (PAS_chr1-3_0220_folding_m)
   PAS_chr1-3_0220_peptide → PAS_chr1-3_0220_folding  (mitochondrion)

4573. PAS_chr1-3_0220 Misfolding (PAS_chr1-3_0220_misfold_m)
   PAS_chr1-3_0220_folding → PAS_chr1-3_0220_misfolding  (mitochondrion)

4574. PAS_chr1-3_0220 Misfolding (PAS_chr1-3_0220_degradation_misfolding_m)
   PAS_chr1-3_0220_misfolding → PAS_chr1-3_0220_subunit  (mitochondrion)

4575. PAS_chr1-3_0225_degradation_misfolding_c
   PAS_chr1-3_0225_misfolding → PAS_chr1-3_0225_subunit  (cytoplasm)

4576. r_PAS_chr1-3_0225_subunit_degradation
   2250 H2O + 2250 ATP + PAS_chr1-3_0225_subunit → 2250 H+ + 2250 Phosphate + 65 L-Glutamine + 87 L-Glutamate + 2250 ADP + 32 L-Methionine + 134 L-Serine + 81 L-Alanine + 68 L-Aspartate + 85 Glycine + 80 L-Asparagine + 85 L-Arginine + 36 L-Tryptophan + 126 L-Phenylalanine + 77 L-Lysine + 87 L-Tyrosine + 94 L-Threonine + 29 L-Cysteine + 203 L-Leucine + 39 L-Histidine + 104 L-Valine + 70 L-Proline + 150 L-Isoleucine  (cytoplasm)

4577. PAS chr1-3 0225 OG M1 M8 GLNG Golgi N linked glycosylation I sec Och1p complex (PAS_chr1-3_0225_GLNG_Golgi_N_linked_glycosylation_I_sec_Och1p_complex)
   GDP-D-mannose + PAS_chr1-3_0225_OG_M1_M8 → GDP + PAS_chr1-3_0225_OG_M1_M8_GNG_G1  (Golgi)

4578. PAS chr1-3 0225 OG M1 M8 GLNG Golgi N linked glycosylation II sec MPOLI complex (PAS_chr1-3_0225_GLNG_Golgi_N_linked_glycosylation_II_sec_MPOLI_complex)
   1.8 GDP-D-mannose + PAS_chr1-3_0225_OG_M1_M8_GNG_G1 → 1.8 GDP + PAS_chr1-3_0225_OG_M1_M8_GNG_G2  (Golgi)

4579. PAS chr1-3 0225 OG M1 M8 GLNG Golgi N linked glycosylation III sec MPoLII complex (PAS_chr1-3_0225_GLNG_Golgi_N_linked_glycosylation_III_sec_MPoLII_complex)
   6 GDP-D-mannose + PAS_chr1-3_0225_OG_M1_M8_GNG_G2 → 6 GDP + PAS_chr1-3_0225_OG_M1_M8_GNG_G3  (Golgi)

4580. PAS chr1-3 0225 OG M1 M8 GLNG Golgi N linked glycosylation II sec Mnn2pA complex (PAS_chr1-3_0225_GLNG_Golgi_N_linked_glycosylation_II_sec_Mnn2pA_complex)
   0.2 GDP-D-mannose + PAS_chr1-3_0225_OG_M1_M8_GNG_G3 → 0.2 GDP + PAS_chr1-3_0225_OG_M1_M8_GNG_G4  (Golgi)

4581. PAS chr1-3 0225 OG M1 M8 GNG G4 GLOG Golgi O linked manosylation I sec KTR complex (PAS_chr1-3_0225_GLOG_Golgi_O_linked_manosylation_I_sec_KTR_complex)
   2 GDP-D-mannose + PAS_chr1-3_0225_OG_M1_M8_GNG_G4 → 2 GDP + PAS_chr1-3_0225_OG_M1_M8_GNG_G4_GOG_G1  (Golgi)

4582. PAS_chr1-3_0225_OG_M1_M8_GNG_G4_GOG_G1 Mature (PAS_chr1-3_0225_Mature)
   PAS_chr1-3_0225_OG_M1_M8_GNG_G4_GOG_G1 → PAS_chr1-3_0225_OG_M1_M8_GNG_G4_GOG_G1_mature  (Golgi)

4583. PAS chr1-3 0225 OG M1 M8 GLNG Golgi N linked glycosylation II sec Mnn2pB complex (PAS_chr1-3_0225_GLNG_Golgi_N_linked_glycosylation_II_sec_Mnn2pB_complex)
   0.2 GDP-D-mannose + PAS_chr1-3_0225_OG_M1_M8_GNG_G3 → 0.2 GDP + PAS_chr1-3_0225_OG_M1_M8_GNG_G4  (Golgi)

4584. PAS chr1-3 0225 OG M1 M8 GLNG Golgi N linked glycosylation II sec Mnn2pC complex (PAS_chr1-3_0225_GLNG_Golgi_N_linked_glycosylation_II_sec_Mnn2pC_complex)
   0.2 GDP-D-mannose + PAS_chr1-3_0225_OG_M1_M8_GNG_G3 → 0.2 GDP + PAS_chr1-3_0225_OG_M1_M8_GNG_G4  (Golgi)

4585. PAS_chr1-3_0226_degradation_misfolding_c
   PAS_chr1-3_0226_misfolding → PAS_chr1-3_0226_subunit  (cytoplasm)

4586. r_PAS_chr1-3_0226_subunit_degradation
   674 H2O + 674 ATP + PAS_chr1-3_0226_subunit → 674 H+ + 674 Phosphate + 13 L-Glutamine + 28 L-Glutamate + 674 ADP + 12 L-Methionine + 73 L-Serine + 46 L-Alanine + 45 L-Aspartate + 42 Glycine + 26 L-Asparagine + 7 L-Arginine + 5 L-Tryptophan + 22 L-Phenylalanine + 20 L-Lysine + 27 L-Tyrosine + 38 L-Threonine + 14 L-Cysteine + 29 L-Leucine + L-Histidine + 34 L-Valine + 14 L-Proline + 24 L-Isoleucine  (cytoplasm)

4587. PAS chr1-3 0226 GPI G6 M8 GLNG Golgi N linked glycosylation I sec Och1p complex (PAS_chr1-3_0226_GLNG_Golgi_N_linked_glycosylation_I_sec_Och1p_complex)
   GDP-D-mannose + PAS_chr1-3_0226_GPI_G6_M8 → GDP + PAS_chr1-3_0226_GPI_G6_M8_GNG_G1  (Golgi)

4588. PAS chr1-3 0226 GPI G6 M8 GLNG Golgi N linked glycosylation II sec MPOLI complex (PAS_chr1-3_0226_GLNG_Golgi_N_linked_glycosylation_II_sec_MPOLI_complex)
   1.8 GDP-D-mannose + PAS_chr1-3_0226_GPI_G6_M8_GNG_G1 → 1.8 GDP + PAS_chr1-3_0226_GPI_G6_M8_GNG_G2  (Golgi)

4589. PAS chr1-3 0226 GPI G6 M8 GLNG Golgi N linked glycosylation III sec MPoLII complex (PAS_chr1-3_0226_GLNG_Golgi_N_linked_glycosylation_III_sec_MPoLII_complex)
   6 GDP-D-mannose + PAS_chr1-3_0226_GPI_G6_M8_GNG_G2 → 6 GDP + PAS_chr1-3_0226_GPI_G6_M8_GNG_G3  (Golgi)

4590. PAS chr1-3 0226 GPI G6 M8 GLNG Golgi N linked glycosylation II sec Mnn2pA complex (PAS_chr1-3_0226_GLNG_Golgi_N_linked_glycosylation_II_sec_Mnn2pA_complex)
   0.2 GDP-D-mannose + PAS_chr1-3_0226_GPI_G6_M8_GNG_G3 → 0.2 GDP + PAS_chr1-3_0226_GPI_G6_M8_GNG_G4  (Golgi)

4591. PAS_chr1-3_0226_GPI_G6_M8_GNG_G4 Mature (PAS_chr1-3_0226_Mature)
   PAS_chr1-3_0226_GPI_G6_M8_GNG_G4 → PAS_chr1-3_0226_GPI_G6_M8_GNG_G4_mature  (Golgi)

4592. PAS chr1-3 0226 GPI G6 M8 GLNG Golgi N linked glycosylation II sec Mnn2pB complex (PAS_chr1-3_0226_GLNG_Golgi_N_linked_glycosylation_II_sec_Mnn2pB_complex)
   0.2 GDP-D-mannose + PAS_chr1-3_0226_GPI_G6_M8_GNG_G3 → 0.2 GDP + PAS_chr1-3_0226_GPI_G6_M8_GNG_G4  (Golgi)

4593. PAS chr1-3 0226 GPI G6 M8 GLNG Golgi N linked glycosylation II sec Mnn2pC complex (PAS_chr1-3_0226_GLNG_Golgi_N_linked_glycosylation_II_sec_Mnn2pC_complex)
   0.2 GDP-D-mannose + PAS_chr1-3_0226_GPI_G6_M8_GNG_G3 → 0.2 GDP + PAS_chr1-3_0226_GPI_G6_M8_GNG_G4  (Golgi)

4594. PAS chr1-3 0235 ERAD misfold sec Kar2p complex (PAS_chr1-3_0235_misfold_ERAD_sec_Kar2p_complex)
   10 ATP + 10 H2O + PAS_chr1-3_0235 → 10 ADP + 10 Phosphate + 10 H+ + PAS_chr1-3_0235_misf  (endoplasmic reticulum)

4595. PAS_chr1-3_0235_ERAD2B
   PAS_chr1-3_0235_misf → PAS_chr1-3_0235_misf_G1  (endoplasmic reticulum)

4596. PAS_chr1-3_0235_ER no real function3 (PAS_chr1-3_0235_ERAD3B)
   PAS_chr1-3_0235_misf_G1 → PAS_chr1-3_0235_misf_G2  (endoplasmic reticulum)

4597. PAS_chr1-3_0235_ER no real function4 (PAS_chr1-3_0235_ERAD4B)
   PAS_chr1-3_0235_misf_G2 → PAS_chr1-3_0235_misf_G3  (endoplasmic reticulum)

4598. PAS chr1-3 0235 GPImisfoldII (PAS_chr1-3_0235_ERAD5B)
   PAS_chr1-3_0235_misf_G3 → PAS_chr1-3_0235_misf_G4  (endoplasmic reticulum)

4599. PAS_chr1-3_0235_Survaliancecplx formation of misfoled protein_Yos9p_Hrd3p_Hrd1p_Usa1p_Der1p (PAS_chr1-3_0235_ERADL_sec_Ubc6p_Ubc7p_Yos9p_Hrd1p_Hrd3p_Der1p_Usa1p_complex)
   PAS_chr1-3_0235_misf_G4 → PAS_chr1-3_0235_misf_G5  (endoplasmic reticulum)

4600. PAS_chr1-3_0235_cycle_accumulation
   PAS_chr1-3_0235_misf → PAS_chr1-3_0235_misf2  (endoplasmic reticulum)

4601. PAS chr1-3 0235 cycle accumulation sec acc kar2p complex (PAS_chr1-3_0235_cycle_accumulation_sec_acc_Kar2p_complex)
   100 ATP + 100 H2O + PAS_chr1-3_0235_misf2 → 100 ADP + 100 Phosphate + 100 H+ + PAS_chr1-3_0235_misfolding_acc  (endoplasmic reticulum)

4602. PAS chr1-3 0235 ERAD sec Dsk2p Rad23p Uba1p complex (PAS_chr1-3_0235_ERAD7C_sec_Dsk2p_Rad23p_Uba1p_complex)
   PAS_chr1-3_0235_misf_G6 → PAS_chr1-3_0235_misfolding  (cytoplasm)

4603. PAS_chr1-3_0235_degradation_misfolding_c
   PAS_chr1-3_0235_misfolding → PAS_chr1-3_0235_subunit  (cytoplasm)

4604. r_PAS_chr1-3_0235_subunit_degradation
   494 H2O + 494 ATP + PAS_chr1-3_0235_subunit → 494 H+ + 494 Phosphate + 11 L-Glutamine + 23 L-Glutamate + 494 ADP + 6 L-Methionine + 33 L-Serine + 13 L-Alanine + 22 L-Aspartate + 15 Glycine + 24 L-Asparagine + 21 L-Arginine + L-Tryptophan + 20 L-Phenylalanine + 19 L-Lysine + 22 L-Tyrosine + 28 L-Threonine + 5 L-Cysteine + 41 L-Leucine + 9 L-Histidine + 28 L-Valine + 15 L-Proline + 25 L-Isoleucine  (cytoplasm)

4605. PAS_chr1-3_0235_s_COPII_normal_ERGL1A_sec_Sec12p_Sar1p_Sec23p_Sec24p_Erv29p_Bet1p_Bos1p_complex Pre budding complex forming for soluble proteins (PAS_chr1-3_0235_COPII_normal_ERGL1A_sec_Sec12p_Sar1p_Sec23p_Sec24p_Erv29p_Bet1p_Bos1p_complex)
   H2O + GTP + PAS_chr1-3_0235 → Phosphate + H+ + GDP + PAS_chr1-3_0235_COP_coated  (endoplasmic reticulum)

4606. PAS_chr1-3_0235_s_COPII_normal_ERGL1A_sec_Sec12p_Sar1p_Shl23p_Lst1p_Erv29p_Bet1p_Bos1p_complex Pre budding complex forming for soluble proteins (PAS_chr1-3_0235_COPII_normal_ERGL1A_sec_Sec12p_Sar1p_Shl23p_Lst1p_Erv29p_Bet1p_Bos1p_complex)
   H2O + GTP + PAS_chr1-3_0235 → Phosphate + H+ + GDP + PAS_chr1-3_0235_COP_coated  (endoplasmic reticulum)

4607. PAS_chr1-3_0235 Mature (PAS_chr1-3_0235_Mature)
   PAS_chr1-3_0235 → PAS_chr1-3_0235_mature  (Golgi)

4608. PAS_chr1-3_0235_mature_GLER3_final demand (PAS_chr1-3_0235_GLER3_Final_demand)
   PAS_chr1-3_0235_mature → PAS_chr1-3_0235_folding  (endoplasmic reticulum)

4609. PAS_chr1-3_0238 folding into m (PAS_chr1-3_0238_folding_m)
   PAS_chr1-3_0238_peptide → PAS_chr1-3_0238_folding  (mitochondrion)

4610. PAS_chr1-3_0238 Misfolding (PAS_chr1-3_0238_misfold_m)
   PAS_chr1-3_0238_folding → PAS_chr1-3_0238_misfolding  (mitochondrion)

4611. PAS_chr1-3_0238 Misfolding (PAS_chr1-3_0238_degradation_misfolding_m)
   PAS_chr1-3_0238_misfolding → PAS_chr1-3_0238_subunit  (mitochondrion)

4612. PAS_chr1-3_0244 folding into m (PAS_chr1-3_0244_folding_m)
   PAS_chr1-3_0244_peptide → PAS_chr1-3_0244_folding  (mitochondrion)

4613. PAS_chr1-3_0244 Misfolding (PAS_chr1-3_0244_misfold_m)
   PAS_chr1-3_0244_folding → PAS_chr1-3_0244_misfolding  (mitochondrion)

4614. PAS_chr1-3_0244 Misfolding (PAS_chr1-3_0244_degradation_misfolding_m)
   PAS_chr1-3_0244_misfolding → PAS_chr1-3_0244_subunit  (mitochondrion)

4615. PAS chr1-3 0248 ERAD misfold sec Kar2p complex (PAS_chr1-3_0248_misfold_ERAD_sec_Kar2p_complex)
   6 ATP + 6 H2O + PAS_chr1-3_0248 → 6 ADP + 6 Phosphate + 6 H+ + PAS_chr1-3_0248_misf  (endoplasmic reticulum)

4616. PAS_chr1-3_0248_ERAD2B
   PAS_chr1-3_0248_misf → PAS_chr1-3_0248_misf_G1  (endoplasmic reticulum)

4617. PAS_chr1-3_0248_ER no real function3 (PAS_chr1-3_0248_ERAD3B)
   PAS_chr1-3_0248_misf_G1 → PAS_chr1-3_0248_misf_G2  (endoplasmic reticulum)

4618. PAS_chr1-3_0248_ER no real function4 (PAS_chr1-3_0248_ERAD4B)
   PAS_chr1-3_0248_misf_G2 → PAS_chr1-3_0248_misf_G3  (endoplasmic reticulum)

4619. PAS chr1-3 0248 GPImisfoldII (PAS_chr1-3_0248_ERAD5B)
   PAS_chr1-3_0248_misf_G3 → PAS_chr1-3_0248_misf_G4  (endoplasmic reticulum)

4620. PAS chr1-3 0248 sec Ubc6p Ubc7p Hrd1p Hrd3p Der1p complex (PAS_chr1-3_0248_ERADM_sec_Ubc6p_Ubc7p_Hrd1p_Hrd3p_Der1p_complex)
   PAS_chr1-3_0248_misf_G4 → PAS_chr1-3_0248_misf_G5  (endoplasmic reticulum)

4621. PAS_chr1-3_0248_ERADM2_sec_Ubc6p_Ubc7p_Doa10p_complex
   PAS_chr1-3_0248_misf_G4 → PAS_chr1-3_0248_misf_G5  (endoplasmic reticulum)

4622. PAS_chr1-3_0248_cycle_accumulation
   PAS_chr1-3_0248_misf → PAS_chr1-3_0248_misf2  (endoplasmic reticulum)

4623. PAS chr1-3 0248 cycle accumulation sec acc kar2p complex (PAS_chr1-3_0248_cycle_accumulation_sec_acc_Kar2p_complex)
   60 ATP + 60 H2O + PAS_chr1-3_0248_misf2 → 60 ADP + 60 Phosphate + 60 H+ + PAS_chr1-3_0248_misfolding_acc  (endoplasmic reticulum)

4624. PAS chr1-3 0248 ERAD sec Dsk2p Rad23p Uba1p complex (PAS_chr1-3_0248_ERAD7C_sec_Dsk2p_Rad23p_Uba1p_complex)
   PAS_chr1-3_0248_misf_G6 → PAS_chr1-3_0248_misfolding  (cytoplasm)

4625. PAS_chr1-3_0248_degradation_misfolding_c
   PAS_chr1-3_0248_misfolding → PAS_chr1-3_0248_subunit  (cytoplasm)

4626. r_PAS_chr1-3_0248_subunit_degradation
   301 H2O + 301 ATP + PAS_chr1-3_0248_subunit → 301 H+ + 301 Phosphate + 11 L-Glutamine + 14 L-Glutamate + 301 ADP + L-Methionine + 26 L-Serine + 14 L-Alanine + 8 L-Aspartate + 18 Glycine + 5 L-Asparagine + 7 L-Arginine + 2 L-Tryptophan + 14 L-Phenylalanine + 17 L-Lysine + 6 L-Tyrosine + 11 L-Threonine + L-Cysteine + 26 L-Leucine + 2 L-Histidine + 18 L-Valine + 10 L-Proline + 22 L-Isoleucine  (cytoplasm)

4627. PAS_chr1-3_0248_COPII_TransM_ERGL1B_sec_Sec12p_Sar1p_Sec23p_Sec24p_Bet1p_Bos1p_complex Pre budding complex forming for soluble proteins (PAS_chr1-3_0248_COPII_TransM_ERGL1B_sec_Sec12p_Sar1p_Sec23p_Sec24p_Bet1p_Bos1p_complex)
   H2O + GTP + PAS_chr1-3_0248 → Phosphate + H+ + GDP + PAS_chr1-3_0248_COP_coated  (endoplasmic reticulum)

4628. PAS_chr1-3_0248_COPII_TransM_ERGL1B_sec_Sec12p_Sar1p_Shl23p_Lst1p_Bet1p_Bos1p_complex Pre budding complex forming for soluble proteins (PAS_chr1-3_0248_COPII_TransM_ERGL1B_sec_Sec12p_Sar1p_Shl23p_Lst1p_Bet1p_Bos1p_complex)
   H2O + GTP + PAS_chr1-3_0248 → Phosphate + H+ + GDP + PAS_chr1-3_0248_COP_coated  (endoplasmic reticulum)

4629. PAS_chr1-3_0248 Mature (PAS_chr1-3_0248_Mature)
   PAS_chr1-3_0248 → PAS_chr1-3_0248_mature  (Golgi)

4630. PAS_chr1-3_0250 folding into m (PAS_chr1-3_0250_folding_m)
   PAS_chr1-3_0250_peptide → PAS_chr1-3_0250_folding  (mitochondrion)

4631. PAS_chr1-3_0250 Misfolding (PAS_chr1-3_0250_misfold_m)
   PAS_chr1-3_0250_folding → PAS_chr1-3_0250_misfolding  (mitochondrion)

4632. PAS_chr1-3_0250 Misfolding (PAS_chr1-3_0250_degradation_misfolding_m)
   PAS_chr1-3_0250_misfolding → PAS_chr1-3_0250_subunit  (mitochondrion)

4633. PAS chr1-3 0251 ERAD misfold sec Kar2p complex (PAS_chr1-3_0251_misfold_ERAD_sec_Kar2p_complex)
   10 ATP + 10 H2O + PAS_chr1-3_0251 → 10 ADP + 10 Phosphate + 10 H+ + PAS_chr1-3_0251_misf  (endoplasmic reticulum)

4634. PAS_chr1-3_0251_ERAD2B
   PAS_chr1-3_0251_misf → PAS_chr1-3_0251_misf_G1  (endoplasmic reticulum)

4635. PAS_chr1-3_0251_ER no real function3 (PAS_chr1-3_0251_ERAD3B)
   PAS_chr1-3_0251_misf_G1 → PAS_chr1-3_0251_misf_G2  (endoplasmic reticulum)

4636. PAS_chr1-3_0251_ER no real function4 (PAS_chr1-3_0251_ERAD4B)
   PAS_chr1-3_0251_misf_G2 → PAS_chr1-3_0251_misf_G3  (endoplasmic reticulum)

4637. PAS chr1-3 0251 GPImisfoldII (PAS_chr1-3_0251_ERAD5B)
   PAS_chr1-3_0251_misf_G3 → PAS_chr1-3_0251_misf_G4  (endoplasmic reticulum)

4638. PAS chr1-3 0251 sec Ubc6p Ubc7p Hrd1p Hrd3p Der1p complex (PAS_chr1-3_0251_ERADM_sec_Ubc6p_Ubc7p_Hrd1p_Hrd3p_Der1p_complex)
   PAS_chr1-3_0251_misf_G4 → PAS_chr1-3_0251_misf_G5  (endoplasmic reticulum)

4639. PAS_chr1-3_0251_ERADM2_sec_Ubc6p_Ubc7p_Doa10p_complex
   PAS_chr1-3_0251_misf_G4 → PAS_chr1-3_0251_misf_G5  (endoplasmic reticulum)

4640. PAS_chr1-3_0251_cycle_accumulation
   PAS_chr1-3_0251_misf → PAS_chr1-3_0251_misf2  (endoplasmic reticulum)

4641. PAS chr1-3 0251 cycle accumulation sec acc kar2p complex (PAS_chr1-3_0251_cycle_accumulation_sec_acc_Kar2p_complex)
   100 ATP + 100 H2O + PAS_chr1-3_0251_misf2 → 100 ADP + 100 Phosphate + 100 H+ + PAS_chr1-3_0251_misfolding_acc  (endoplasmic reticulum)

4642. PAS chr1-3 0251 ERAD sec Dsk2p Rad23p Uba1p complex (PAS_chr1-3_0251_ERAD7C_sec_Dsk2p_Rad23p_Uba1p_complex)
   PAS_chr1-3_0251_misf_G6 → PAS_chr1-3_0251_misfolding  (cytoplasm)

4643. PAS_chr1-3_0251_degradation_misfolding_c
   PAS_chr1-3_0251_misfolding → PAS_chr1-3_0251_subunit  (cytoplasm)

4644. r_PAS_chr1-3_0251_subunit_degradation
   497 H2O + 497 ATP + PAS_chr1-3_0251_subunit → 497 H+ + 497 Phosphate + 14 L-Glutamine + 23 L-Glutamate + 497 ADP + 8 L-Methionine + 28 L-Serine + 22 L-Alanine + 26 L-Aspartate + 27 Glycine + 13 L-Asparagine + 20 L-Arginine + 11 L-Tryptophan + 19 L-Phenylalanine + 17 L-Lysine + 16 L-Tyrosine + 18 L-Threonine + 2 L-Cysteine + 40 L-Leucine + 13 L-Histidine + 19 L-Valine + 25 L-Proline + 23 L-Isoleucine  (cytoplasm)

4645. PAS_chr1-3_0251_COPII_TransM_ERGL1B_sec_Sec12p_Sar1p_Sec23p_Sec24p_Bet1p_Bos1p_complex Pre budding complex forming for soluble proteins (PAS_chr1-3_0251_COPII_TransM_ERGL1B_sec_Sec12p_Sar1p_Sec23p_Sec24p_Bet1p_Bos1p_complex)
   H2O + GTP + PAS_chr1-3_0251 → Phosphate + H+ + GDP + PAS_chr1-3_0251_COP_coated  (endoplasmic reticulum)

4646. PAS_chr1-3_0251_COPII_TransM_ERGL1B_sec_Sec12p_Sar1p_Shl23p_Lst1p_Bet1p_Bos1p_complex Pre budding complex forming for soluble proteins (PAS_chr1-3_0251_COPII_TransM_ERGL1B_sec_Sec12p_Sar1p_Shl23p_Lst1p_Bet1p_Bos1p_complex)
   H2O + GTP + PAS_chr1-3_0251 → Phosphate + H+ + GDP + PAS_chr1-3_0251_COP_coated  (endoplasmic reticulum)

4647. PAS_chr1-3_0251 Mature (PAS_chr1-3_0251_Mature)
   PAS_chr1-3_0251 → PAS_chr1-3_0251_mature  (Golgi)

4648. PAS_chr1-3_0269 folding into m (PAS_chr1-3_0269_folding_m)
   PAS_chr1-3_0269_peptide → PAS_chr1-3_0269_folding  (mitochondrion)

4649. PAS_chr1-3_0269 Misfolding (PAS_chr1-3_0269_misfold_m)
   PAS_chr1-3_0269_folding → PAS_chr1-3_0269_misfolding  (mitochondrion)

4650. PAS_chr1-3_0269 Misfolding (PAS_chr1-3_0269_degradation_misfolding_m)
   PAS_chr1-3_0269_misfolding → PAS_chr1-3_0269_subunit  (mitochondrion)

4651. PAS_chr1-3_0271 folding into m (PAS_chr1-3_0271_folding_m)
   PAS_chr1-3_0271_peptide → PAS_chr1-3_0271_folding  (mitochondrion)

4652. PAS_chr1-3_0271 Misfolding (PAS_chr1-3_0271_misfold_m)
   PAS_chr1-3_0271_folding → PAS_chr1-3_0271_misfolding  (mitochondrion)

4653. PAS_chr1-3_0271 Misfolding (PAS_chr1-3_0271_degradation_misfolding_m)
   PAS_chr1-3_0271_misfolding → PAS_chr1-3_0271_subunit  (mitochondrion)

4654. PAS chr1-3 0273 ERAD misfold sec Kar2p complex (PAS_chr1-3_0273_misfold_ERAD_sec_Kar2p_complex)
   10 ATP + 10 H2O + PAS_chr1-3_0273 → 10 ADP + 10 Phosphate + 10 H+ + PAS_chr1-3_0273_misf  (endoplasmic reticulum)

4655. PAS_chr1-3_0273_ERAD2B
   PAS_chr1-3_0273_misf → PAS_chr1-3_0273_misf_G1  (endoplasmic reticulum)

4656. PAS_chr1-3_0273_ER no real function3 (PAS_chr1-3_0273_ERAD3B)
   PAS_chr1-3_0273_misf_G1 → PAS_chr1-3_0273_misf_G2  (endoplasmic reticulum)

4657. PAS_chr1-3_0273_ER no real function4 (PAS_chr1-3_0273_ERAD4B)
   PAS_chr1-3_0273_misf_G2 → PAS_chr1-3_0273_misf_G3  (endoplasmic reticulum)

4658. PAS chr1-3 0273 GPImisfoldII (PAS_chr1-3_0273_ERAD5B)
   PAS_chr1-3_0273_misf_G3 → PAS_chr1-3_0273_misf_G4  (endoplasmic reticulum)

4659. PAS_chr1-3_0273_Survaliancecplx formation of misfoled protein_Yos9p_Hrd3p_Hrd1p_Usa1p_Der1p (PAS_chr1-3_0273_ERADL_sec_Ubc6p_Ubc7p_Yos9p_Hrd1p_Hrd3p_Der1p_Usa1p_complex)
   PAS_chr1-3_0273_misf_G4 → PAS_chr1-3_0273_misf_G5  (endoplasmic reticulum)

4660. PAS_chr1-3_0273_cycle_accumulation
   PAS_chr1-3_0273_misf → PAS_chr1-3_0273_misf2  (endoplasmic reticulum)

4661. PAS chr1-3 0273 cycle accumulation sec acc kar2p complex (PAS_chr1-3_0273_cycle_accumulation_sec_acc_Kar2p_complex)
   100 ATP + 100 H2O + PAS_chr1-3_0273_misf2 → 100 ADP + 100 Phosphate + 100 H+ + PAS_chr1-3_0273_misfolding_acc  (endoplasmic reticulum)

4662. PAS chr1-3 0273 ERAD sec Dsk2p Rad23p Uba1p complex (PAS_chr1-3_0273_ERAD7C_sec_Dsk2p_Rad23p_Uba1p_complex)
   PAS_chr1-3_0273_misf_G6 → PAS_chr1-3_0273_misfolding  (cytoplasm)

4663. PAS_chr1-3_0273_degradation_misfolding_c
   PAS_chr1-3_0273_misfolding → PAS_chr1-3_0273_subunit  (cytoplasm)

4664. r_PAS_chr1-3_0273_subunit_degradation
   475 H2O + 475 ATP + PAS_chr1-3_0273_subunit → 475 H+ + 475 Phosphate + 11 L-Glutamine + 22 L-Glutamate + 475 ADP + 7 L-Methionine + 30 L-Serine + 24 L-Alanine + 22 L-Aspartate + 36 Glycine + 15 L-Asparagine + 21 L-Arginine + 3 L-Tryptophan + 16 L-Phenylalanine + 23 L-Lysine + 8 L-Tyrosine + 19 L-Threonine + 9 L-Cysteine + 28 L-Leucine + 9 L-Histidine + 28 L-Valine + 10 L-Proline + 26 L-Isoleucine  (cytoplasm)

4665. PAS_chr1-3_0273_COPII_TransM_ERGL1B_sec_Sec12p_Sar1p_Sec23p_Sec24p_Bet1p_Bos1p_complex Pre budding complex forming for soluble proteins (PAS_chr1-3_0273_COPII_TransM_ERGL1B_sec_Sec12p_Sar1p_Sec23p_Sec24p_Bet1p_Bos1p_complex)
   H2O + GTP + PAS_chr1-3_0273 → Phosphate + H+ + GDP + PAS_chr1-3_0273_COP_coated  (endoplasmic reticulum)

4666. PAS_chr1-3_0273_COPII_TransM_ERGL1B_sec_Sec12p_Sar1p_Shl23p_Lst1p_Bet1p_Bos1p_complex Pre budding complex forming for soluble proteins (PAS_chr1-3_0273_COPII_TransM_ERGL1B_sec_Sec12p_Sar1p_Shl23p_Lst1p_Bet1p_Bos1p_complex)
   H2O + GTP + PAS_chr1-3_0273 → Phosphate + H+ + GDP + PAS_chr1-3_0273_COP_coated  (endoplasmic reticulum)

4667. PAS_chr1-3_0273 Mature (PAS_chr1-3_0273_Mature)
   PAS_chr1-3_0273 → PAS_chr1-3_0273_mature  (Golgi)

4668. PAS_chr1-4_0017_degradation_misfolding_c
   PAS_chr1-4_0017_misfolding → PAS_chr1-4_0017_subunit  (cytoplasm)

4669. r_PAS_chr1-4_0017_subunit_degradation
   747 H2O + 747 ATP + PAS_chr1-4_0017_subunit → 747 H+ + 747 Phosphate + 20 L-Glutamine + 35 L-Glutamate + 747 ADP + 13 L-Methionine + 47 L-Serine + 24 L-Alanine + 47 L-Aspartate + 32 Glycine + 30 L-Asparagine + 28 L-Arginine + 12 L-Tryptophan + 30 L-Phenylalanine + 27 L-Lysine + 29 L-Tyrosine + 26 L-Threonine + 5 L-Cysteine + 47 L-Leucine + 16 L-Histidine + 39 L-Valine + 32 L-Proline + 37 L-Isoleucine  (cytoplasm)

4670. PAS chr1-4 0017 OG M1 M8 GLNG Golgi N linked glycosylation I sec Och1p complex (PAS_chr1-4_0017_GLNG_Golgi_N_linked_glycosylation_I_sec_Och1p_complex)
   2 GDP-D-mannose + PAS_chr1-4_0017_OG_M1_M8 → 2 GDP + PAS_chr1-4_0017_OG_M1_M8_GNG_G1  (Golgi)

4671. PAS chr1-4 0017 OG M1 M8 GLNG Golgi N linked glycosylation II sec MPOLI complex (PAS_chr1-4_0017_GLNG_Golgi_N_linked_glycosylation_II_sec_MPOLI_complex)
   3.6 GDP-D-mannose + PAS_chr1-4_0017_OG_M1_M8_GNG_G1 → 3.6 GDP + PAS_chr1-4_0017_OG_M1_M8_GNG_G2  (Golgi)

4672. PAS chr1-4 0017 OG M1 M8 GLNG Golgi N linked glycosylation III sec MPoLII complex (PAS_chr1-4_0017_GLNG_Golgi_N_linked_glycosylation_III_sec_MPoLII_complex)
   12 GDP-D-mannose + PAS_chr1-4_0017_OG_M1_M8_GNG_G2 → 12 GDP + PAS_chr1-4_0017_OG_M1_M8_GNG_G3  (Golgi)

4673. PAS chr1-4 0017 OG M1 M8 GLNG Golgi N linked glycosylation II sec Mnn2pA complex (PAS_chr1-4_0017_GLNG_Golgi_N_linked_glycosylation_II_sec_Mnn2pA_complex)
   0.4 GDP-D-mannose + PAS_chr1-4_0017_OG_M1_M8_GNG_G3 → 0.4 GDP + PAS_chr1-4_0017_OG_M1_M8_GNG_G4  (Golgi)

4674. PAS chr1-4 0017 OG M1 M8 GNG G4 GLOG Golgi O linked manosylation I sec KTR complex (PAS_chr1-4_0017_GLOG_Golgi_O_linked_manosylation_I_sec_KTR_complex)
   4 GDP-D-mannose + PAS_chr1-4_0017_OG_M1_M8_GNG_G4 → 4 GDP + PAS_chr1-4_0017_OG_M1_M8_GNG_G4_GOG_G1  (Golgi)

4675. PAS_chr1-4_0017_OG_M1_M8_GNG_G4_GOG_G1 Mature (PAS_chr1-4_0017_Mature)
   PAS_chr1-4_0017_OG_M1_M8_GNG_G4_GOG_G1 → PAS_chr1-4_0017_OG_M1_M8_GNG_G4_GOG_G1_mature  (Golgi)

4676. PAS chr1-4 0017 OG M1 M8 GLNG Golgi N linked glycosylation II sec Mnn2pB complex (PAS_chr1-4_0017_GLNG_Golgi_N_linked_glycosylation_II_sec_Mnn2pB_complex)
   0.4 GDP-D-mannose + PAS_chr1-4_0017_OG_M1_M8_GNG_G3 → 0.4 GDP + PAS_chr1-4_0017_OG_M1_M8_GNG_G4  (Golgi)

4677. PAS chr1-4 0017 OG M1 M8 GLNG Golgi N linked glycosylation II sec Mnn2pC complex (PAS_chr1-4_0017_GLNG_Golgi_N_linked_glycosylation_II_sec_Mnn2pC_complex)
   0.4 GDP-D-mannose + PAS_chr1-4_0017_OG_M1_M8_GNG_G3 → 0.4 GDP + PAS_chr1-4_0017_OG_M1_M8_GNG_G4  (Golgi)

4678. PAS_chr1-4_0019 folding into m (PAS_chr1-4_0019_folding_m)
   PAS_chr1-4_0019_peptide → PAS_chr1-4_0019_folding  (mitochondrion)

4679. PAS_chr1-4_0019 Misfolding (PAS_chr1-4_0019_misfold_m)
   PAS_chr1-4_0019_folding → PAS_chr1-4_0019_misfolding  (mitochondrion)

4680. PAS_chr1-4_0019 Misfolding (PAS_chr1-4_0019_degradation_misfolding_m)
   PAS_chr1-4_0019_misfolding → PAS_chr1-4_0019_subunit  (mitochondrion)

4681. PAS_chr1-4_0039 folding into m (PAS_chr1-4_0039_folding_m)
   PAS_chr1-4_0039_peptide → PAS_chr1-4_0039_folding  (mitochondrion)

4682. PAS_chr1-4_0039 Misfolding (PAS_chr1-4_0039_misfold_m)
   PAS_chr1-4_0039_folding → PAS_chr1-4_0039_misfolding  (mitochondrion)

4683. PAS_chr1-4_0039 Misfolding (PAS_chr1-4_0039_degradation_misfolding_m)
   PAS_chr1-4_0039_misfolding → PAS_chr1-4_0039_subunit  (mitochondrion)

4684. PAS_chr1-4_0050_degradation_misfolding_c
   PAS_chr1-4_0050_misfolding → PAS_chr1-4_0050_subunit  (cytoplasm)

4685. r_PAS_chr1-4_0050_subunit_degradation
   518 H2O + 518 ATP + PAS_chr1-4_0050_subunit → 518 H+ + 518 Phosphate + 16 L-Glutamine + 25 L-Glutamate + 518 ADP + 14 L-Methionine + 23 L-Serine + 19 L-Alanine + 30 L-Aspartate + 18 Glycine + 23 L-Asparagine + 16 L-Arginine + 13 L-Tryptophan + 27 L-Phenylalanine + 30 L-Lysine + 28 L-Tyrosine + 24 L-Threonine + 5 L-Cysteine + 23 L-Leucine + 11 L-Histidine + 21 L-Valine + 15 L-Proline + 19 L-Isoleucine  (cytoplasm)

4686. PAS chr1-4 0050 M8 GLNG Golgi N linked glycosylation I sec Och1p complex (PAS_chr1-4_0050_GLNG_Golgi_N_linked_glycosylation_I_sec_Och1p_complex)
   GDP-D-mannose + PAS_chr1-4_0050_M8 → GDP + PAS_chr1-4_0050_M8_GNG_G1  (Golgi)

4687. PAS chr1-4 0050 M8 GLNG Golgi N linked glycosylation II sec MPOLI complex (PAS_chr1-4_0050_GLNG_Golgi_N_linked_glycosylation_II_sec_MPOLI_complex)
   1.8 GDP-D-mannose + PAS_chr1-4_0050_M8_GNG_G1 → 1.8 GDP + PAS_chr1-4_0050_M8_GNG_G2  (Golgi)

4688. PAS chr1-4 0050 M8 GLNG Golgi N linked glycosylation III sec MPoLII complex (PAS_chr1-4_0050_GLNG_Golgi_N_linked_glycosylation_III_sec_MPoLII_complex)
   6 GDP-D-mannose + PAS_chr1-4_0050_M8_GNG_G2 → 6 GDP + PAS_chr1-4_0050_M8_GNG_G3  (Golgi)

4689. PAS chr1-4 0050 M8 GLNG Golgi N linked glycosylation II sec Mnn2pA complex (PAS_chr1-4_0050_GLNG_Golgi_N_linked_glycosylation_II_sec_Mnn2pA_complex)
   0.2 GDP-D-mannose + PAS_chr1-4_0050_M8_GNG_G3 → 0.2 GDP + PAS_chr1-4_0050_M8_GNG_G4  (Golgi)

4690. PAS_chr1-4_0050_M8_GNG_G4 Mature (PAS_chr1-4_0050_Mature)
   PAS_chr1-4_0050_M8_GNG_G4 → PAS_chr1-4_0050_M8_GNG_G4_mature  (Golgi)

4691. PAS chr1-4 0050 M8 GLNG Golgi N linked glycosylation II sec Mnn2pB complex (PAS_chr1-4_0050_GLNG_Golgi_N_linked_glycosylation_II_sec_Mnn2pB_complex)
   0.2 GDP-D-mannose + PAS_chr1-4_0050_M8_GNG_G3 → 0.2 GDP + PAS_chr1-4_0050_M8_GNG_G4  (Golgi)

4692. PAS chr1-4 0050 M8 GLNG Golgi N linked glycosylation II sec Mnn2pC complex (PAS_chr1-4_0050_GLNG_Golgi_N_linked_glycosylation_II_sec_Mnn2pC_complex)
   0.2 GDP-D-mannose + PAS_chr1-4_0050_M8_GNG_G3 → 0.2 GDP + PAS_chr1-4_0050_M8_GNG_G4  (Golgi)

4693. PAS_chr1-4_0058 folding into m (PAS_chr1-4_0058_folding_m)
   PAS_chr1-4_0058_peptide → PAS_chr1-4_0058_folding  (mitochondrion)

4694. PAS_chr1-4_0058 Misfolding (PAS_chr1-4_0058_misfold_m)
   PAS_chr1-4_0058_folding → PAS_chr1-4_0058_misfolding  (mitochondrion)

4695. PAS_chr1-4_0058 Misfolding (PAS_chr1-4_0058_degradation_misfolding_m)
   PAS_chr1-4_0058_misfolding → PAS_chr1-4_0058_subunit  (mitochondrion)

4696. PAS_chr1-4_0064_degradation_misfolding_c
   PAS_chr1-4_0064_misfolding → PAS_chr1-4_0064_subunit  (cytoplasm)

4697. r_PAS_chr1-4_0064_subunit_degradation
   665 H2O + 665 ATP + PAS_chr1-4_0064_subunit → 665 H+ + 665 Phosphate + 18 L-Glutamine + 30 L-Glutamate + 665 ADP + 9 L-Methionine + 45 L-Serine + 21 L-Alanine + 22 L-Aspartate + 30 Glycine + 20 L-Asparagine + 19 L-Arginine + 6 L-Tryptophan + 26 L-Phenylalanine + 32 L-Lysine + 21 L-Tyrosine + 39 L-Threonine + 10 L-Cysteine + 54 L-Leucine + 11 L-Histidine + 40 L-Valine + 23 L-Proline + 37 L-Isoleucine  (cytoplasm)

4698. PAS chr1-4 0064 GPI G6 M8 GLNG Golgi N linked glycosylation I sec Och1p complex (PAS_chr1-4_0064_GLNG_Golgi_N_linked_glycosylation_I_sec_Och1p_complex)
   GDP-D-mannose + PAS_chr1-4_0064_GPI_G6_M8 → GDP + PAS_chr1-4_0064_GPI_G6_M8_GNG_G1  (Golgi)

4699. PAS chr1-4 0064 GPI G6 M8 GLNG Golgi N linked glycosylation II sec MPOLI complex (PAS_chr1-4_0064_GLNG_Golgi_N_linked_glycosylation_II_sec_MPOLI_complex)
   1.8 GDP-D-mannose + PAS_chr1-4_0064_GPI_G6_M8_GNG_G1 → 1.8 GDP + PAS_chr1-4_0064_GPI_G6_M8_GNG_G2  (Golgi)

4700. PAS chr1-4 0064 GPI G6 M8 GLNG Golgi N linked glycosylation III sec MPoLII complex (PAS_chr1-4_0064_GLNG_Golgi_N_linked_glycosylation_III_sec_MPoLII_complex)
   6 GDP-D-mannose + PAS_chr1-4_0064_GPI_G6_M8_GNG_G2 → 6 GDP + PAS_chr1-4_0064_GPI_G6_M8_GNG_G3  (Golgi)

4701. PAS chr1-4 0064 GPI G6 M8 GLNG Golgi N linked glycosylation II sec Mnn2pA complex (PAS_chr1-4_0064_GLNG_Golgi_N_linked_glycosylation_II_sec_Mnn2pA_complex)
   0.2 GDP-D-mannose + PAS_chr1-4_0064_GPI_G6_M8_GNG_G3 → 0.2 GDP + PAS_chr1-4_0064_GPI_G6_M8_GNG_G4  (Golgi)

4702. PAS_chr1-4_0064_GPI_G6_M8_GNG_G4 Mature (PAS_chr1-4_0064_Mature)
   PAS_chr1-4_0064_GPI_G6_M8_GNG_G4 → PAS_chr1-4_0064_GPI_G6_M8_GNG_G4_mature  (Golgi)

4703. PAS chr1-4 0064 GPI G6 M8 GLNG Golgi N linked glycosylation II sec Mnn2pB complex (PAS_chr1-4_0064_GLNG_Golgi_N_linked_glycosylation_II_sec_Mnn2pB_complex)
   0.2 GDP-D-mannose + PAS_chr1-4_0064_GPI_G6_M8_GNG_G3 → 0.2 GDP + PAS_chr1-4_0064_GPI_G6_M8_GNG_G4  (Golgi)

4704. PAS chr1-4 0064 GPI G6 M8 GLNG Golgi N linked glycosylation II sec Mnn2pC complex (PAS_chr1-4_0064_GLNG_Golgi_N_linked_glycosylation_II_sec_Mnn2pC_complex)
   0.2 GDP-D-mannose + PAS_chr1-4_0064_GPI_G6_M8_GNG_G3 → 0.2 GDP + PAS_chr1-4_0064_GPI_G6_M8_GNG_G4  (Golgi)

4705. PAS_chr1-4_0064_GPI_G6_M8_GNG_G4_mature_GLER3_final demand (PAS_chr1-4_0064_GLER3_Final_demand)
   PAS_chr1-4_0064_mature → PAS_chr1-4_0064_folding  (endoplasmic reticulum)

4706. PAS_chr1-4_0071 folding into m (PAS_chr1-4_0071_folding_m)
   PAS_chr1-4_0071_peptide → PAS_chr1-4_0071_folding  (mitochondrion)

4707. PAS_chr1-4_0071 Misfolding (PAS_chr1-4_0071_misfold_m)
   PAS_chr1-4_0071_folding → PAS_chr1-4_0071_misfolding  (mitochondrion)

4708. PAS_chr1-4_0071 Misfolding (PAS_chr1-4_0071_degradation_misfolding_m)
   PAS_chr1-4_0071_misfolding → PAS_chr1-4_0071_subunit  (mitochondrion)

4709. PAS_chr1-4_0080_degradation_misfolding_c
   PAS_chr1-4_0080_misfolding → PAS_chr1-4_0080_subunit  (cytoplasm)

4710. r_PAS_chr1-4_0080_subunit_degradation
   816 H2O + 816 ATP + PAS_chr1-4_0080_subunit → 816 H+ + 816 Phosphate + 20 L-Glutamine + 38 L-Glutamate + 816 ADP + 15 L-Methionine + 36 L-Serine + 33 L-Alanine + 37 L-Aspartate + 35 Glycine + 32 L-Asparagine + 33 L-Arginine + 9 L-Tryptophan + 39 L-Phenylalanine + 40 L-Lysine + 29 L-Tyrosine + 37 L-Threonine + 14 L-Cysteine + 52 L-Leucine + 19 L-Histidine + 55 L-Valine + 25 L-Proline + 31 L-Isoleucine  (cytoplasm)

4711. PAS chr1-4 0080 M8 GLNG Golgi N linked glycosylation I sec Och1p complex (PAS_chr1-4_0080_GLNG_Golgi_N_linked_glycosylation_I_sec_Och1p_complex)
   GDP-D-mannose + PAS_chr1-4_0080_M8 → GDP + PAS_chr1-4_0080_M8_GNG_G1  (Golgi)

4712. PAS chr1-4 0080 M8 GLNG Golgi N linked glycosylation II sec MPOLI complex (PAS_chr1-4_0080_GLNG_Golgi_N_linked_glycosylation_II_sec_MPOLI_complex)
   1.8 GDP-D-mannose + PAS_chr1-4_0080_M8_GNG_G1 → 1.8 GDP + PAS_chr1-4_0080_M8_GNG_G2  (Golgi)

4713. PAS chr1-4 0080 M8 GLNG Golgi N linked glycosylation III sec MPoLII complex (PAS_chr1-4_0080_GLNG_Golgi_N_linked_glycosylation_III_sec_MPoLII_complex)
   6 GDP-D-mannose + PAS_chr1-4_0080_M8_GNG_G2 → 6 GDP + PAS_chr1-4_0080_M8_GNG_G3  (Golgi)

4714. PAS chr1-4 0080 M8 GLNG Golgi N linked glycosylation II sec Mnn2pA complex (PAS_chr1-4_0080_GLNG_Golgi_N_linked_glycosylation_II_sec_Mnn2pA_complex)
   0.2 GDP-D-mannose + PAS_chr1-4_0080_M8_GNG_G3 → 0.2 GDP + PAS_chr1-4_0080_M8_GNG_G4  (Golgi)

4715. PAS_chr1-4_0080_M8_GNG_G4 Mature (PAS_chr1-4_0080_Mature)
   PAS_chr1-4_0080_M8_GNG_G4 → PAS_chr1-4_0080_M8_GNG_G4_mature  (Golgi)